One subsystem of AGORA2 Escherichia coli 8 0586, a genome-scale metabolic model of Escherichia coli 8 0586, version 2.01: 15 reactions and 21 genes.

1. Erythrose 4-phosphate dehydrogenase, EC 1.2.1.72
   D-Erythrose 4-phosphate + Water + Nicotinamide adenine dinucleotide ⇌ 4-Phospho-D-erythronate + 2 proton + Nicotinamide adenine dinucleotide - reduced  (cytosol)
   Genes: (BD70_RS11515 or BD70_RS13785) or (BD70_RS21470 or WP_000218480.1)

2. Erythronate 4-phosphate (4per) dehydrogenase, EC 1.1.1.290
   4-Phospho-D-erythronate + Nicotinamide adenine dinucleotide ⇌ proton + Nicotinamide adenine dinucleotide - reduced + 2-Oxo-3-hydroxy-4-phosphobutanoate  (cytosol)
   Genes: 1005461.3.3287_3.peg

3. O-Phospho-4-hydroxy-L-threonine:2-oxoglutarate aminotransferase, EC 2.6.1.52
   L-glutamate + 2-Oxo-3-hydroxy-4-phosphobutanoate ⇌ 2-Oxoglutarate + O-Phospho-4-hydroxy-L-threonine  (cytosol)
   Genes: 1005461.3.3002.peg

4. 4-Hydroxy-L-threonine synthase, EC 4.2.3.1
   Water + O-Phospho-4-hydroxy-L-threonine → 4-Hydroxy-L-threonine + hydrogenphosphate  (cytosol)
   Genes: WP_000781063.1 or BD70_RS01380

5. NAD-dependent threonine 4-phosphate dehydrogenase, EC 1.1.1.262
   Nicotinamide adenine dinucleotide + O-Phospho-4-hydroxy-L-threonine ⇌ 2-Amino-3-oxo-4-phosphonooxybutyrate + proton + Nicotinamide adenine dinucleotide - reduced  (cytosol)
   Genes: 1005461.3.295_6.peg

6. 4-hydroxythreonine-4-phosphate dehydrogenase, EC 1.1.1.262
   2-Amino-3-oxo-4-phosphonooxybutyrate + proton → 3-Amino-2-oxopropyl phosphate + Carbon dioxide  (cytosol)
   Genes: WP_000241259.1 or BD70_RS01655

7. pyridoxine 5-phosphate synthase, EC 2.6.99.2
   3-Amino-2-oxopropyl phosphate + 1-deoxy-D-xylulose 5-phosphate → 2 Water + proton + Pyridoxine 5-phosphate + hydrogenphosphate  (cytosol)
   Genes: 1005461.3.3581.peg

8. Pyridoxine 5-Phosphate Oxidase, EC 1.4.3.5
   O2 + Pyridoxine 5-phosphate → Hydrogen peroxide + Pyridoxal 5-phosphate  (cytosol)
   Genes: 1005461.3.2334.peg

9. Pyridoxal 5-Phosphate Phosphatase, EC 3.1.3.74
   Water + Pyridoxal 5-phosphate → hydrogenphosphate + Pyridoxal  (cytosol)
   Genes: 1005461.3.1080_16.peg

10. Pyridoxal Kinase, EC 2.7.1.35
   ATP + Pyridoxal → ADP + proton + Pyridoxal 5-phosphate  (cytosol)
   Genes: 1005461.3.2332_11.peg or 1005461.3.3433_11.peg

11. pyridoxine 5-phosphate oxidase (anaerboic, EC 1.4.3.5
   Nicotinamide adenine dinucleotide + Pyridoxine 5-phosphate → proton + Nicotinamide adenine dinucleotide - reduced + Pyridoxal 5-phosphate  (cytosol)

12. 4-(phosphonooxy)threonine:NAD oxidoreductase
   Nicotinamide adenine dinucleotide + O-Phospho-4-hydroxy-L-threonine ⇌ 3-Amino-2-oxopropyl phosphate + Carbon dioxide + Nicotinamide adenine dinucleotide - reduced  (cytosol)
   Genes: BD70_RS01655 or WP_000241259.1

13. Pyridoxamine Kinase, EC 2.7.1.35
   ATP + Pyridoxamine → ADP + proton + Pyridoxamine 5-phosphate  (cytosol)
   Genes: (BD70_RS13025 or BD70_RS18855) or (BD70_RS01375 or WP_000241671.1)

14. Pyridoxamine 5-Phosphate Oxidase, EC 1.4.3.5
   Water + O2 + Pyridoxamine 5-phosphate → Hydrogen peroxide + Ammonium + Pyridoxal 5-phosphate  (cytosol)
   Genes: BD70_RS13035

15. Pyridoxine Kinase, EC 2.7.1.35
   ATP + Pyridoxine → ADP + proton + Pyridoxine 5-phosphate  (cytosol)
   Genes: (BD70_RS13025 or BD70_RS18855) or (BD70_RS01375 or WP_000241671.1)

Subsystem: Vitamin B6 metabolism